Carotenoid biosynthesis - Sinorhizobium meliloti RMO17
KEGG pathway smer00906
Organism: Sinorhizobium meliloti RMO17 (Prokaryotes > Bacteria > Alphaproteobacteria > Sinorhizobium)
Derived from the reference map by orthology, which does not show that the pathway is active here.
Class: Metabolism > Metabolism of terpenoids and polyketides

Reactions:
* Geranylgeranyl diphosphate => Prephytoene diphosphate. 2 Geranylgeranyl diphosphate <=> Diphosphate + Prephytoene diphosphate (R02065, EC 2.5.1.32). Catalysed by 15-cis-phytoene synthase: DU99_08070.
* Prephytoene diphosphate => 15-cis-Phytoene. Prephytoene diphosphate <=> Diphosphate + 15-cis-Phytoene (R04218, EC 2.5.1.32). Catalysed by 15-cis-phytoene synthase: DU99_08070.
* Prephytoene diphosphate => 15-cis-Phytoene. Prephytoene diphosphate <=> all-trans-Phytoene + Diphosphate (R07270, EC 2.5.1.32). Catalysed by 15-cis-phytoene synthase: DU99_08070.
